A KEGG organism pathway
Organism: Novosphingobium sp. THN1 (Prokaryotes > Bacteria > Alphaproteobacteria > Novosphingobium)
Genes are placed on KEGG's reference pathway by orthology. The organism may not use every step.

Reaction sequence 1:
Step 1: Propanoyl-CoA => (S)-Methylmalonyl-CoA. ATP + Propanoyl-CoA + HCO3- <=> ADP + Orthophosphate + (S)-Methylmalonyl-CoA (R01859, EC 6.4.1.3). Catalysed by propionyl-CoA carboxylase alpha subunit: C7W88_08290; propionyl-CoA carboxylase beta subunit: C7W88_08265.
Step 2: (S)-Methylmalonyl-CoA => (R)-Methylmalonyl-CoA. (R)-Methylmalonyl-CoA <=> (S)-Methylmalonyl-CoA (R02765, EC 5.1.99.1). Catalysed by methylmalonyl-CoA/ethylmalonyl-CoA epimerase: mce (C7W88_08275).
Step 3: (R)-Methylmalonyl-CoA <=> Succinyl-CoA (R00833, EC 5.4.99.2). Catalysed by methylmalonyl-CoA mutase: C7W88_08280.

Reaction sequence 2 (genes listed for only part of it):
Step 1: Acetyl-CoA => Acetoacetyl-CoA. 2 Acetyl-CoA <=> CoA + Acetoacetyl-CoA (R00238, EC 2.3.1.9). Catalysed by acetyl-CoA C-acetyltransferase: C7W88_14510, C7W88_00765, C7W88_14725, C7W88_15375, C7W88_16035, C7W88_20790, C7W88_20830, C7W88_08270, C7W88_08565, C7W88_08760.
Step 2: Acetoacetyl-CoA => (R)-3-Hydroxybutanoyl-CoA. (R)-3-Hydroxybutanoyl-CoA + NADP+ <=> Acetoacetyl-CoA + NADPH + H+ (R01977, EC 1.1.1.36). Catalysed by acetoacetyl-CoA reductase: C7W88_22305.
Step 3: (R)-3-Hydroxybutanoyl-CoA => Crotonoyl-CoA. Reaction R03027. No gene is listed for this step.
Step 4: Crotonoyl-CoA => (2S)-Ethylmalonyl-CoA. Reaction R09291. No gene is listed for this step.
Step 5: (2S)-Ethylmalonyl-CoA <=> (2R)-Ethylmalonyl-CoA (R09979, EC 5.1.99.1). Catalysed by methylmalonyl-CoA/ethylmalonyl-CoA epimerase: mce.
Step 6: (2R)-Ethylmalonyl-CoA => (2S)-Methylsuccinyl-CoA. Reaction R09292. No gene is listed for this step.
Step 7: (2S)-Methylsuccinyl-CoA => 2-Methylfumaryl-CoA. (2S)-Methylsuccinyl-CoA + Electron-transferring flavoprotein <=> 2-Methylfumaryl-CoA + Reduced electron-transferring flavoprotein (R09293, EC 1.3.8.12). Catalysed by (2S)-methylsuccinyl-CoA dehydrogenase: C7W88_21090.
Step 8: 2-Methylfumaryl-CoA => L-erythro-3-Methylmalyl-CoA. Reaction R05076. No gene is listed for this step.
Step 9: L-erythro-3-Methylmalyl-CoA => Propanoyl-CoA + Glyoxylate. Reaction R00934. No gene is listed for this step.
Step 10: Glyoxylate <=> L-Malyl-CoA. Reaction R00473. No gene is listed for this step.
Step 11: L-Malyl-CoA => (S)-Malate. Reaction R10612. No gene is listed for this step.
Step 12: From the product of step 9: Propanoyl-CoA => (S)-Methylmalonyl-CoA. Reaction R01859 (C7W88_08290, C7W88_08265), as in step 1 of reaction sequence 1.
Step 13: (S)-Methylmalonyl-CoA => (R)-Methylmalonyl-CoA. Reaction R02765 (mce), as in step 2 of reaction sequence 1.
Step 14: (R)-Methylmalonyl-CoA => Succinyl-CoA. Reaction R00833 (C7W88_08280), as in step 3 of reaction sequence 1.

Reaction sequence 3 (genes listed for only part of it):
Step 1: Acetyl-CoA + Oxaloacetate <=> Citrate. Reaction R00351. No gene is listed for this step.
Step 2: Citrate <=> cis-Aconitate. Reaction R01325. No gene is listed for this step.
Step 3: cis-Aconitate <=> Isocitrate. Reaction R01900. No gene is listed for this step.
Step 4: Isocitrate => Glyoxylate. Isocitrate <=> Succinate + Glyoxylate (R00479, EC 4.1.3.1). Catalysed by isocitrate/methylisocitrate lyase: C7W88_00955.
Step 5: Acetyl-CoA + Glyoxylate <=> (S)-Malate. (S)-Malate + CoA <=> Acetyl-CoA + H2O + Glyoxylate (R00472, EC 2.3.3.9). Catalysed by malate synthase: C7W88_02145.
Step 6: (S)-Malate <=> Oxaloacetate. (S)-Malate + NAD+ <=> Oxaloacetate + NADH + H+ (R00342, EC 1.1.1.37). Catalysed by malate dehydrogenase: mdh (C7W88_10075).

Further reactions:
- 2-Phosphoglycolate => Glycolate. 2-Phosphoglycolate + H2O <=> Glycolate + Orthophosphate (R01334, EC 3.1.3.18). Catalysed by phosphoglycolate phosphatase: C7W88_07820, C7W88_08060.
- Glycolate + Oxygen <=> Glyoxylate + Hydrogen peroxide (R00475, EC 1.1.3.15). Catalysed by glycolate dehydrogenase FAD-linked subunit: C7W88_18950.
- Hydrogen peroxide => Oxygen. 2 Hydrogen peroxide <=> Oxygen + 2 H2O (R00009, EC 1.11.1.6). Catalysed by catalase: C7W88_18830.
- Glycine => L-Serine. 5,10-Methylenetetrahydrofolate + Glycine + H2O <=> Tetrahydrofolate + L-Serine (R00945, EC 2.1.2.1). Catalysed by glycine hydroxymethyltransferase: glyA (C7W88_14170).
- Hydroxypyruvate => D-Glycerate. D-Glycerate + NAD+ <=> Hydroxypyruvate + NADH + H+ (R01388, EC 1.1.1.26, 1.1.1.81). Catalysed by glyoxylate reductase: C7W88_14520; glyoxylate/hydroxypyruvate reductase: C7W88_20040.
- Hydroxypyruvate => D-Glycerate. D-Glycerate + NADP+ <=> Hydroxypyruvate + NADPH + H+ (R01392, EC 1.1.1.79, 1.1.1.81). Catalysed by glyoxylate/hydroxypyruvate reductase: C7W88_20040.
- Glycine => Ammonia. Glycine + Tetrahydrofolate + NAD+ <=> 5,10-Methylenetetrahydrofolate + Ammonia + CO2 + NADH + H+ (R01221, EC 1.4.1.27). Catalysed by glycine cleavage system P protein (glycine dehydrogenase) subunit 1: C7W88_12105; glycine cleavage system P protein (glycine dehydrogenase) subunit 2: C7W88_12110; dihydrolipoyl dehydrogenase: lpdA (C7W88_10055), lpdA (C7W88_13285); glycine cleavage system H protein: gcvH (C7W88_12100).
- Formate <=> CO2. Formate + NAD+ <=> H+ + CO2 + NADH (R00519, EC 1.17.1.9). Catalysed by formate dehydrogenase major subunit: C7W88_21140; formate dehydrogenase iron-sulfur subunit: C7W88_21130; formate dehydrogenase subunit delta: C7W88_21145; formate dehydrogenase subunit gamma: C7W88_21125.
- Glycolate <=> Glyoxylate. Glycolate + NADP+ <=> Glyoxylate + NADPH + H+ (R00465, EC 1.1.1.79). Catalysed by glyoxylate/hydroxypyruvate reductase: C7W88_20040.
- Glycolate => Glyoxylate. Glycolate + Acceptor <=> Glyoxylate + Reduced acceptor (R00476, EC 1.1.99.14). Catalysed by glycolate dehydrogenase FAD-linked subunit: C7W88_18950.
- Glycolate <=> Glyoxylate. Glycolate + NAD+ <=> Glyoxylate + NADH + H+ (R00717, EC 1.1.1.26). Catalysed by glyoxylate reductase: C7W88_14520.
- L-Glutamate => L-Glutamine. ATP + L-Glutamate + Ammonia <=> ADP + Orthophosphate + L-Glutamine (R00253, EC 6.3.1.2). Catalysed by glutamine synthetase: glnA (C7W88_09660).
- Hydroxypyruvate <=> 2-Hydroxy-3-oxopropanoate (R01394, EC 5.3.1.22). Catalysed by hydroxypyruvate isomerase: C7W88_18755, C7W88_18810.
- Acetate => Acetyl-CoA. ATP + Acetate + CoA <=> AMP + Diphosphate + Acetyl-CoA (R00235, EC 6.2.1.1). Catalysed by acetyl-CoA synthetase: acs (C7W88_08115).
- 4-Hydroxy-2-oxoglutarate <=> Pyruvate + Glyoxylate (R00470, EC 4.1.3.42). Catalysed by 2-dehydro-3-deoxyphosphogluconate aldolase / (4S)-4-hydroxy-2-oxoglutarate aldolase: C7W88_15220.
- N-Formylderivatives => Formate. 10-Formyltetrahydrofolate + H2O <=> Formate + Tetrahydrofolate (R00944, EC 3.5.1.10). Catalysed by formyltetrahydrofolate deformylase: purU (C7W88_16160), purU (C7W88_07705).
- meso-Tartaric acid <=> 2-Hydroxy-3-oxosuccinate. meso-Tartaric acid + NAD+ <=> 2-Hydroxy-3-oxosuccinate + NADH + H+ (R02545, EC 1.1.1.93). Catalysed by tartrate dehydrogenase/decarboxylase / D-malate dehydrogenase: C7W88_20115.
- (R,R)-Tartaric acid <=> 2-Hydroxy-3-oxosuccinate. (R,R)-Tartaric acid + NAD+ <=> 2-Hydroxy-3-oxosuccinate + NADH + H+ (R06180, EC 1.1.1.93). Catalysed by tartrate dehydrogenase/decarboxylase / D-malate dehydrogenase: C7W88_20115.

Compounds on the reference map, across all species:
Oxygen; CO2; Ammonia; Pyruvate; Acetyl-CoA; L-Glutamate; 2-Oxoglutarate; Hydrogen peroxide; Acetate; Oxaloacetate; Glycine; Succinate; Glyoxylate; Formate; L-Glutamine; L-Serine; Succinyl-CoA; Propanoyl-CoA; Glycerone phosphate; Butanoyl-CoA; (S)-Malate; Citrate; Glycolate; Hydroxypyruvate; 3-Phospho-D-glycerate; Oxalate; D-Glycerate; Glycolaldehyde; Isocitrate; Oxalyl-CoA; Acetoacetyl-CoA; cis-Aconitate; meso-Tartaric acid; 2-Phospho-D-glycerate; (S)-Methylmalonyl-CoA; Formyl-CoA; Crotonoyl-CoA; Pentanoyl-CoA; (R,R)-Tartaric acid; Dihydroxyfumarate; 2-Phosphoglycolate; 4-Hydroxy-2-oxoglutarate; 2-Hydroxy-3-oxopropanoate; D-Ribulose 1,5-bisphosphate; (R)-Methylmalonyl-CoA; Ethylene glycol; Mesaconate; 3-Ethylmalate; 3-Oxalomalate; 3-Propylmalate; Formyl phosphate; 2-Hydroxy-3-oxoadipate; 2-Hydroxy-3-oxosuccinate; trans-2,3-Epoxysuccinate; (R)-3-Hydroxybutanoyl-CoA; L-threo-3-Methylaspartate; L-Malyl-CoA; L-erythro-3-Methylmalyl-CoA; 2-Methylfumaryl-CoA; N-Formylderivatives; (2S)-Ethylmalonyl-CoA; (2S)-Methylsuccinyl-CoA; (2R)-Ethylmalonyl-CoA; D-Ribulose 1-phosphate

The pathway described above: Glyoxylate and dicarboxylate metabolism - Novosphingobium sp. THN1
KEGG pathway not00630
Class: Metabolism > Carbohydrate metabolism

Modules complete in this genome:
- Propanoyl-CoA metabolism, propanoyl-CoA => succinyl-CoA (M00741)

Related pathways:
- Glycolysis / Gluconeogenesis; Citrate cycle (TCA cycle); Pentose phosphate pathway; Ascorbate and aldarate metabolism; Fatty acid degradation; Purine metabolism; Alanine, aspartate and glutamate metabolism; Glycine, serine and threonine metabolism; Pyruvate metabolism; Carbon fixation by Calvin cycle; Vitamin B6 metabolism; Nitrogen metabolism
